One subsystem of ArabidopsisJuvenileLeafModel (emilpaulitz/PCM), a genome-scale metabolic model of Arabidopsis thaliana: 4 reactions and 1 gene.

1. RXN4FS-5
   feruloyl-CoA + H2O ⇌ 2 H+ + 6'-hydroxyferuloyl-CoA  (peroxisome)
   Genes: AT3G13610

2. RXN4FS-6
   6'-hydroxyferuloyl-CoA ⇌ scopoletin + CoA  (peroxisome)

3. RXN4FS-5
   feruloyl-CoA + H2O ⇌ 6'-hydroxyferuloyl-CoA + 2 H+  (endoplasmic_reticulum)
   Genes: AT3G13610

4. RXN4FS-6
   6'-hydroxyferuloyl-CoA ⇌ scopoletin + CoA  (endoplasmic_reticulum)

Subsystem: Scopoletin biosynthesis